Organism: Homo sapiens
Category: Metabolic

Description
A triglyceride (TG, triacylglycerol, TAG, or triacylglyceride) is an ester derived from glycerol and three fatty acids. Triglycerides are the main constituents of body fat in humans and other animals, as well as vegetable fat. They are also present in the blood to enable the bidirectional transference of adipose fat and blood glucose from the liver, and are a major component of human skin oils. (Wikipedia) De novo biosynthesis of triglycerides is also known as the phosphatidic acid pathway, and it is mainly associated with the liver and adipose tissue. All membrane-localized enzymes are coloured dark green in the image. First, dihydroxyacetone phosphate (or glycerone phosphate) from glycolysis is used by the cytosolic enzyme glycerol-3-phosphate dehydrogenase [NAD(+)] to synthesize sn-glycerol 3-phosphate. Second, the mitochondrial outer membrane enzyme glycerol-3-phosphate acyltransferase esterifies an acyl-group to the sn-1 position of sn-glycerol 3-phosphate to form 1-acyl-sn-glycerol 3-phosphate (lysophosphatidic acid or LPA). The next three steps are localized to the endoplasmic reticulum membrane. The enzyme 1-acyl-sn-glycerol-3-phosphate acyltransferase converts LPA into phosphatidic acid (1,2-diacyl-sn-glycerol 3-phosphate) by esterifying an acyl-group to the sn-2 position of the glycerol backbone. Next, magnesium-dependent phosphatidate phosphatase catalyzes the conversion of phosphatidic acid into diacylglycerol. Last, the enzyme diacylglycerol O-acyltransferase synthesizes triacylglycerol from diacylglycerol and a fatty acyl-CoA.

Reactions and transport
1. NADH + Dihydroxyacetone phosphate + Hydrogen Ion => NAD + Glycerol 3-phosphate; catalyst: Glycerol-3-phosphate dehydrogenase [NAD(+)], cytoplasmic (GPD1)
2. Octanoyl-CoA + Glycerol 3-phosphate => Coenzyme A + LPA(8:0/0:0); catalyst: Glycerol-3-phosphate acyltransferase 1, mitochondrial (GPAM)
3. LPA(8:0/0:0) + Isotridecanoyl-CoA => Coenzyme A + PA(8:0/i-13:0); catalyst: 1-acyl-sn-glycerol-3-phosphate acyltransferase alpha (AGPAT1)
4. Water + PA(8:0/i-13:0) => DG(8:0/i-13:0/0:0) + Phosphate; catalyst: Phosphatidate phosphatase LPIN1 (LPIN1)
5. Anteisopentadecanoyl-CoA + DG(8:0/i-13:0/0:0) => Coenzyme A + TG(8:0/i-13:0/a-15:0); catalyst: Diacylglycerol O-acyltransferase 1 (DGAT1)

Linked pathways
Glycolysis via Dihydroxyacetone phosphate

Proteins
Glycerol-3-phosphate acyltransferase 1, mitochondrial (GPAM, Q9HCL2); Glycerol-3-phosphate dehydrogenase [NAD(+)], cytoplasmic (GPD1, P21695); 1-acyl-sn-glycerol-3-phosphate acyltransferase alpha (AGPAT1, Q99943); Diacylglycerol O-acyltransferase 1 (DGAT1, O75907); Phosphatidate phosphatase LPIN1 (LPIN1, Q14693)

Metabolites
Anteisopentadecanoyl-CoA; Coenzyme A; DG(8:0/i-13:0/0:0); Dihydroxyacetone phosphate; Glycerol 3-phosphate; Hydrogen Ion; Isotridecanoyl-CoA; LPA(8:0/0:0); NAD; NADH; Octanoyl-CoA; PA(8:0/i-13:0); Phosphate; TG(8:0/i-13:0/a-15:0); Water

References
PMID 18238778, PMID 21873652, PMID 16214399, PMID 8944226, PMID 24549054, PMID 7772607, PMID 14702039, PMID 17974005

Pathway: De Novo Triacylglycerol Biosynthesis TG(8:0/i-13:0/a-15:0) (SMP0037559, PW038462)